Path2Models BMID000000142387: Aflatoxin biosynthesis
Organism: Spirochaeta africana (strain ATCC 700263 / DSM 8902 / Z-7692)
1 reaction and 4 genes.
The model assigns no subsystems; reactions are grouped by the KEGG pathway of their KEGG reaction, so a group may be only a fragment of its pathway. Arrows are two-way because the pipeline did not curate directions.

reaction | equation | compartment | EC | gene rule | PMID
MNXR358_i: Acetyl-CoA:carbon-dioxide ligase (ADP-forming) | H(+) + malonyl-CoA(5-) + ADP + phosphate <-> acetyl-CoA(4-) + ATP + bicarbonate | intracellular | 6.4.1.2 | Spiaf_2211 or Spiaf_2212 or Spiaf_2213 or Spiaf_2214 | -